One subsystem of Path2Models BMID000000141505, a genome-scale metabolic model of Citrobacter koseri (strain ATCC BAA-895 / CDC 4225-83 / SGSC4696): 4 reactions and 4 genes.
The model assigns no subsystems; reactions are grouped by the KEGG pathway of their KEGG reaction, so a group may be only a fragment of its pathway. Arrows are two-way because the pipeline did not curate directions.

- CoA + 5-methyl-3-oxo-4-hexenoyl-CoA <-> acetyl-CoA(4-) + 3-methylbut-2-enoyl-CoA in the intracellular. 3-methylcrotonyl-CoA:acetyl-CoA C-acyltransferase (EC 2.3.1.16), encoded by fadA or fadI.
- CoA + 7-methyl-3-oxooct-6-enoyl-CoA OK <-> acetyl-CoA(4-) + 5-methylhex-4-enoyl-CoA in the intracellular. 7-methyl-3-oxo-6-octenoyl-CoA:acetyl-CoA C-acyltransferase (EC 2.3.1.-, 2.3.1.16), encoded by fadA or fadI.
- H(+) + NADH(2-) + 5-methyl-3-oxo-4-hexenoyl-CoA <-> 3-hydroxy-5-methylhex-4-enoyl-CoA + NAD(+) in the intracellular. 3-hydroxy-5-methylhex-4-enoyl-CoA:NAD+ oxidoreductase (EC 1.1.1.35), encoded by fadB or fadJ.
- H2O + (2E)-5-methylhexa-2,4-dienoyl-CoA <-> 3-hydroxy-5-methylhex-4-enoyl-CoA in the intracellular. 3-hydroxy-5-methylhex-4-enoyl-CoA hydro-lyase (EC 4.2.1.-, 4.2.1.17), encoded by fadB or fadJ.

Subsystem: Geraniol degradation